One subsystem of AGORA2 Streptococcus pneumoniae Taiwan19F 14, a genome-scale metabolic model of Streptococcus pneumoniae Taiwan19F 14, version 2.01: 3 reactions.

1. beta-glucuronidase, hyaluronan degradation, EC 3.2.1.31
   Water + hyaluronan -> D-glucuronate + hyaluronan degradation product 1  (extracellular space)

2. beta-N-acetylhexosaminidase, hyaluronan degradation, EC 3.2.1.52
   Water + hyaluronan degradation product 1 -> N-acetyl-D-glucosamine + hyaluronan biosynthesis, precursor 1  (extracellular space)

3. beta-glucuronidase, hyaluronan degradation, EC 3.2.1.31
   2 Water + hyaluronan biosynthesis, precursor 1 -> N-acetyl-D-glucosamine + D-glucuronate  (extracellular space)

Subsystem: Hyaluronan metabolism